One subsystem of AAA044D11_SEED_model (joshamilton/Hamilton_acI_2017), a genome-scale metabolic model of an organism or community that the file does not name: 13 reactions and 17 genes.
The model file names no subsystems; reactions are grouped by the subsystem or pathway that their identifiers have in BiGG, VMH, KEGG or MetaCyc, so a group may be only a fragment of its pathway.

- NADP + L-Homoserine <-> H+ + L-Aspartate4-semialdehyde + NADPH in the cytosol_0. L-Homoserine:NADP+ oxidoreductase (EC 1.1.1.3), encoded by AAA044D11_CDS_2182.
- NAD + L-Homoserine <-> H+ + L-Aspartate4-semialdehyde + NADH in the cytosol_0. L-Homoserine:NAD+ oxidoreductase (EC 1.1.1.3), encoded by AAA044D11_CDS_2182.
- NAD + 3-Phosphoglycerate <-> H+ + NADH + 3-Phosphonooxypyruvate in the cytosol_0. 3-Phospho-D-glycerate:NAD+ 2-oxidoreductase (EC 1.1.1.95), encoded by AAA044D11_CDS_1392 or AAA044D11_CDS_1616 or AAA044D11_CDS_1058.
- phosphoserine + 2-Oxoglutarate <-> 3-Phosphonooxypyruvate + L-Glutamate in the cytosol_0. 3-Phosphoserine:2-oxoglutarate aminotransferase (EC 2.6.1.52), encoded by AAA044D11_CDS_1967.
- ATP + L-Homoserine <-> O-Phospho-L-homoserine + ADP in the cytosol_0. ATP:L-homoserine O-phosphotransferase (EC 2.7.1.39), encoded by AAA044D11_CDS_2180.
- H2O + O-Phospho-L-homoserine -> L-Threonine + H+ + Phosphate in the cytosol_0. O-Phospho-L-homoserine phospho-lyase (adding water) (EC 4.2.99.2), encoded by AAA044D11_CDS_2181.
- H+ + ATP + L-Aspartate <-> 4-Phospho-L-aspartate + ADP in the cytosol_0. ATP:L-aspartate 4-phosphotransferase (EC 2.7.2.4), encoded by AAA044D11_CDS_1901.
- 4-Phospho-L-aspartate + NADPH -> NADP + L-Aspartate4-semialdehyde + Phosphate in the cytosol_0. L-Aspartate-4-semialdehyde:NADP+ oxidoreductase (phosphorylating) (EC 1.2.1.11), encoded by AAA044D11_CDS_1902.
- phosphoserine + H2O -> H+ + Phosphate + L-Serine in the cytosol_0. L-O-Phosphoserine phosphohydrolase (EC 3.1.3.3), encoded by AAA044D11_CDS_1603 or AAA044D11_CDS_1333.
- H2O + 5-10-Methylenetetrahydrofolate + Glycine <-> Tetrahydrofolate + L-Serine in the cytosol_0. 5,10-Methylenetetrahydrofolate:glycine hydroxymethyltransferase (EC 2.1.2.1), encoded by AAA044D11_CDS_1652.
- Tetrahydrofolate + S-Aminomethyldihydrolipoylprotein -> NH3 + 5-10-Methylenetetrahydrofolate + Dihydrolipolprotein in the cytosol_0. S-aminomethyldihydrolipoylprotein:(6S)-tetrahydrofolate (EC 2.1.2.10), encoded by AAA044D11_CDS_1267 and AAA044D11_CDS_2265.
- NAD + Dihydrolipolprotein <-> H+ + NADH + Lipoylprotein in the cytosol_0. dihydrolipoylprotein:NAD+ oxidoreductase (EC 1.8.1.4), encoded by (AAA044D11_CDS_1267 and AAA044D11_CDS_2024 and AAA044D11_CDS_2025) or (AAA044D11_CDS_1267 and AAA044D11_CDS_1262).
- H+ + Lipoylprotein + Glycine -> CO2 + S-Aminomethyldihydrolipoylprotein in the cytosol_0. glycine:lipoylprotein oxidoreductase (decarboxylating and (EC 1.4.4.2), encoded by AAA044D11_CDS_2024 or AAA044D11_CDS_1262 or AAA044D11_CDS_2025.

Genes: AAA044D11_CDS_2182, AAA044D11_CDS_1392, AAA044D11_CDS_1616, AAA044D11_CDS_1058, AAA044D11_CDS_2024, AAA044D11_CDS_1262, AAA044D11_CDS_2025, AAA044D11_CDS_2181, AAA044D11_CDS_1967, AAA044D11_CDS_2180, AAA044D11_CDS_1652, AAA044D11_CDS_1901, AAA044D11_CDS_1267, AAA044D11_CDS_2265, AAA044D11_CDS_1902, AAA044D11_CDS_1603, AAA044D11_CDS_1333

Subsystem: Glycine, serine and threonine metabolism